Fructose and mannose metabolism in Yersinia ruckeri
Subsystem of KBase model GCF_000964565.1, a genome-scale metabolic model of Yersinia ruckeri. It holds 4 reactions and 4 genes.
The model file names no subsystems; reactions are grouped by the subsystem or pathway that their identifiers have in BiGG, VMH, KEGG or MetaCyc, so a group may be only a fragment of its pathway.

- GTP + D-Mannose1-phosphate <=> PPi + GDP-mannose in the cytosol. GTP:alpha-D-mannose-1-phosphate guanylyltransferase (EC 2.7.7.13), encoded by UGYR_RS15030.
- ATP + D-fructose-1-phosphate <=> ADP + H+ + D-fructose-1,6-bisphosphate in the cytosol. ATP:D-fructose-1-phosphate 6-phosphotransferase (EC 2.7.1.56), encoded by UGYR_RS04140.
- NAD + Sorbitol 6-phosphate <=> NADH + H+ + D-fructose-6-phosphate in the cytosol. D-sorbitol-6-phosphate:NAD 2-oxidoreductase (EC 1.1.1.140), encoded by UGYR_RS07365.
- D-fructose-1-phosphate <=> Glycerone-phosphate + D-Glyceraldehyde in the cytosol. D-Fructose 1-phosphate D-glyceraldehyde-3-phosphate-lyase (EC 4.1.2.13), encoded by UGYR_RS07170.